Nicotinate and nicotinamide metabolism in an organism or community that the file does not name
Subsystem of workspaceWorkingMsiModel25Aug (franciscozorrilla/Chalmers-iGEM2018), a genome-scale metabolic model of an organism or community that the file does not name. It holds 24 reactions.

1. HMR_4228, EC 1.13.11.6
   m00775c + m02630c → m00629c

2. HMR_0712, EC 1.1.1.42
   m02183c + m02554c ⇌ m01306c + m01596c + m02039c + m02555c

3. HMR_4251, EC 2.4.2.19
   m02039c + m02806c + m02822c → m01596c + m02585c + m02759c

4. HMR_4252, EC 3.1.3.5
   m02040c + m02585c → m02584c + m02751c

5. HMR_4253, EC 2.7.1.173
   m01371c + m02584c → m01285c + m02585c

6. HMR_4254, EC 6.3.4.21
   m02039c + m02586c + m02806c ⇌ m02585c + m02759c

7. HMR_4257, EC 2.7.7.1, 2.7.7.18
   m01371c + m02585c ⇌ m01646c + m02759c

8. HMR_4255, EC 3.6.1.22, 3.6.1.9
   m01646c + m02040c → m01334c + m02585c

9. HMR_4260, EC 6.3.5.1
   m01371c + m01646c + m01975c + m02040c → m01334c + m01974c + m02552c + m02759c

10. HMR_4263, EC 3.6.1.22
   m02040c + m02552c → m01334c + m02039c + m02581c

11. HMR_4264, EC 3.1.3.5
   m02039c + m02040c + m02581c → m02582c + m02751c

12. HMR_4265, EC 2.7.1.22
   m01371c + m02582c → m01285c + m02039c + m02581c

13. HMR_7676, EC 2.1.1.1
   m02039c + m02583c + m02877c → m00536c + m02871c

14. HMR_8790, EC 2.7.7.1
   m01371c + m02039c + m02581c → m02552c + m02759c

15. HMR_4269, EC 2.7.1.23
   m01371c + m02552c → m01285c + m02554c

16. HMR_4270, EC 3.1.3.2
   m02040c + m02554c → m02552c + m02751c

17. HMR_7142, EC 3.2.2.6
   m02040c + m02552c → m01288c + m02039c + m02583c

18. HMR_8791, EC 2.4.2.1
   m02039c + m02583c + m02844c ⇌ m02582c + m02751c

19. HMR_4662, EC 2.4.2.1
   m02584c + m02751c → m02039c + m02586c + m02844c

20. HMR_4262, EC 2.4.2.12
   m02581c + m02759c ⇌ m02583c + m02806c

21. HMR_7623, EC 2.4.2.31
   m00197c + m02552c → m00215c + m02039c + m02583c

22. HMR_7625, EC 2.4.2.31
   m00197c + m02552c → m02496c + m02583c

23. HMR_7627, EC 2.4.99.20
   m02040c + m02554c → m01289c + m02039c + m02583c

24. HMR_4261, EC 6.3.5.1
   m01371c + m01646c + m02578c → m01334c + m02552c + m02759c